Path2Models BMID000000140387: Nicotinate and nicotinamide metabolism
Organism: Sideroxydans lithotrophicus (strain ES-1)
20 reactions and 22 genes.
The model assigns no subsystems; reactions are grouped by the KEGG pathway of their KEGG reaction, so a group may be only a fragment of its pathway. Arrows are two-way because the pipeline did not curate directions.

reaction | equation | compartment | EC | gene rule | PMID
L-aspartate:oxygen oxidoreductase | H(+) + hydrogen peroxide + Iminoaspartate ⇌ dioxygen + L-aspartate(1-) | intracellular | 1.4.3.16 | Slit_1273 or MetaCyc_GH9F_1293_MONOMER | -
L-aspartate:NADP+ oxidoreductase (deaminating) | H(+) + H(+) + Iminoaspartate + NADPH ⇌ L-aspartate(1-) + NADP(+) | intracellular | 1.4.1.21 | Slit_1273 | -
L-aspartate:NAD+ oxidoreductase (deaminating) | H(+) + H(+) + NADH(2-) + Iminoaspartate ⇌ L-aspartate(1-) + NAD(+) | intracellular | 1.4.1.21 | Slit_1273 | -
Deamido-NAD+:L-glutamine amido-ligase (AMP-forming) | H2O + ATP + deamido-NAD(2-) + L-glutamine zwitterion ⇌ H(+) + diphosphate(3-) + AMP + NAD(+) + L-glutamate | intracellular | 6.3.1.5, 6.3.5.1 | Slit_1654 or MetaCyc_GH9F_1687_MONOMER | -
ATP:nicotinamide-nucleotide adenylyltransferase | H(+) + ATP + beta-nicotinamide D-ribonucleotide ⇌ diphosphate(3-) + NAD(+) | intracellular | 2.7.7.1, 2.7.7.18 | Slit_2748 | -
ATP:NAD+ 2'-phosphotransferase | H(+) + NADP(+) + ADP ⇌ ATP + NAD(+) | intracellular | 2.7.1.23 | Slit_1048 or Slit_1392 or Slit_1393 or Slit_1394 or Slit_2545 or MetaCyc_GH9F_1065_MONOMER | -
NADPH:NAD+ oxidoreductase | NADPH + NAD(+) ⇌ NADH(2-) + NADP(+) | intracellular | 1.6.1.1, 1.6.1.2 | Slit_2545 or Slit_1392 or Slit_1393 or Slit_1394 or Slit_1048 or MetaCyc_GH9F_1413_MONOMER or MetaCyc_GH9F_1412_MONOMER or MetaCyc_GH9F_1414_MONOMER | -
NADP+ 2'-phosphohydrolase | H2O + NADP(+) ⇌ NAD(+) + phosphate | intracellular | 3.1.3.- | - | -
deamido-NAD+:ammonia ligase (AMP-forming) | H(+) + diphosphate(3-) + AMP + NAD(+) ⇌ NH4(+) + ATP + deamido-NAD(2-) | intracellular | 6.3.1.5, 6.3.5.1 | Slit_1654 or MetaCyc_GH9F_1687_MONOMER | -
ATP:nicotinamide-nucleotide adenylyltransferase | H(+) + nicotinate beta-D-ribonucleotide + ATP ⇌ diphosphate(3-) + deamido-NAD(2-) | intracellular | 2.7.7.1, 2.7.7.18 | Slit_2748 or MetaCyc_GH9F_2802_MONOMER | -
Nicotinate-nucleotide:pyrophosphate phosphoribosyltransferase (carboxylating) | 2 H(+) + 5-phosphoribosyl diphosphate + quinolinate(2-) ⇌ diphosphate(3-) + CO(2) + nicotinate beta-D-ribonucleotide | intracellular | 2.4.2.19 | Slit_2204 or MetaCyc_GH9F_2251_MONOMER | -
Nicotinate D-ribonucleotide phosphohydrolase | nicotinate beta-D-ribonucleotide + H2O ⇌ beta-D-ribosylnicotinate + phosphate | intracellular | 3.1.3.5 | Slit_0324 | -
Nicotinate D-ribonucleotide:diphosphate phosphoribosyltransferase | H(+) + nicotinate + 5-phosphoribosyl diphosphate ⇌ diphosphate(3-) + nicotinate beta-D-ribonucleotide | intracellular | 2.4.2.11 | - | -
Nicotinamide-D-ribonucleotide amidohydrolase | H2O + beta-nicotinamide D-ribonucleotide ⇌ NH4(+) + nicotinate beta-D-ribonucleotide | intracellular | 3.5.1.42 | MetaCyc_GH9F_2152_MONOMER | -
Nicotinamide amidohydrolase | H2O + nicotinamide ⇌ NH4(+) + nicotinate | intracellular | 3.5.1.19 | MetaCyc_GH9F_134_MONOMER | -
NAD nucleosidase, mitochondrial | H2O + NAD(+) ⇌ H(+) + nicotinamide + ADP-D-ribose | intracellular | 3.2.2.5, 3.2.2.6, 3.5.1.- | - | -
Nicotinamide D-ribonucleotide phosphoribohydrolase | H2O + beta-nicotinamide D-ribonucleotide ⇌ H(+) + nicotinamide + D-ribose 5-phosphate | intracellular | 3.2.2.14 | - | -
NAD+ phosphohydrolase | H2O + NAD(+) ⇌ 2 H(+) + AMP + beta-nicotinamide D-ribonucleotide | intracellular | 3.6.1.22, 3.6.1.9, 6.5.1.2 | - | -
Nicotinamide ribonucleotide phosphohydrolase | H2O + beta-nicotinamide D-ribonucleotide ⇌ beta-nicotinamide D-riboside + phosphate | intracellular | 3.1.3.5 | Slit_0324 | -
glycerone phosphate:iminosuccinate alkyltransferase (cyclizing) | Iminoaspartate + glycerone phosphate ⇌ 2 H2O + quinolinate(2-) + phosphate | intracellular | 2.5.1.72 | Slit_0977 or MetaCyc_GH9F_994_MONOMER | -

Genes: Slit_1273, MetaCyc_GH9F_1293_MONOMER, Slit_0977, MetaCyc_GH9F_994_MONOMER, Slit_2204, MetaCyc_GH9F_2251_MONOMER, Slit_0324, Slit_2748, MetaCyc_GH9F_2802_MONOMER, Slit_1654, MetaCyc_GH9F_1687_MONOMER, Slit_1048, Slit_1392, Slit_1393, Slit_1394, Slit_2545, MetaCyc_GH9F_1065_MONOMER, MetaCyc_GH9F_1413_MONOMER, MetaCyc_GH9F_1412_MONOMER, MetaCyc_GH9F_1414_MONOMER, MetaCyc_GH9F_134_MONOMER, MetaCyc_GH9F_2152_MONOMER